One subsystem of Path2Models BMID000000140506, a genome-scale metabolic model of Nakamurella multipartita (strain ATCC 700099 / DSM 44233 / JCM 9543 / Y-104): 6 reactions and 5 genes.
The model assigns no subsystems; reactions are grouped by the KEGG pathway of their KEGG reaction, so a group may be only a fragment of its pathway. Arrows are two-way because the pipeline did not curate directions.

reaction | equation | compartment | EC | gene rule | PMID
Protocatechuate:oxygen 4,5-oxidoreductase (decyclizing) | H(+) + 4-Carboxy-2-hydroxymuconate semialdehyde ⇌ 3,4-dihydroxybenzoate + dioxygen | intracellular | 1.13.11.8 | Namu_0046 or Namu_4104 | -
Protocatechuate:oxygen 3,4-oxidoreductase (decyclizing) | 2 H(+) + 3-carboxy-cis,cis-muconate(3-) ⇌ 3,4-dihydroxybenzoate + dioxygen | intracellular | 1.13.11.3 | - | -
R07687 | 2 H(+) + dioxygen + acene + 2 e(-) ⇌ Anthracene-9,10-dihydrodiol | intracellular | 1.14.-.- | Namu_4939 | -
R05657 | 1-phenanthrol + CH3-R ⇌ L-argininium(1+) + 1-methoxyphenanthrene | intracellular | 2.1.1.- | Namu_3754 or Namu_4718 | -
R09180 | CH3-R + 1-Hydroxy-6-methoxypyrene ⇌ 1,6-Dimethoxypyrene + L-argininium(1+) | intracellular | 2.1.1.- | Namu_3754 or Namu_4718 | -
R09177 | H(+) + S-adenosyl-L-homocysteine + 1-Methoxypyrene ⇌ S-adenosyl-L-methionine + 1-Hydroxypyrene | intracellular | 2.1.1.- | Namu_3754 or Namu_4718 | -

Subsystem: Polycyclic aromatic hydrocarbon degradation